Riboflavin metabolism in Prochlorococcus marinus (strain MIT 9312)
Subsystem of Path2Models BMID000000140305, a genome-scale metabolic model of Prochlorococcus marinus (strain MIT 9312). It holds 9 reactions and 6 genes.
The model assigns no subsystems; reactions are grouped by the KEGG pathway of their KEGG reaction, so a group may be only a fragment of its pathway. Arrows are two-way because the pipeline did not curate directions.

- H(+) + ATP + flavin mononucleotide ⇌ diphosphate(3-) + FAD in the intracellular. ATP:FMN adenylyltransferase (EC 2.7.7.2), encoded by PMT9312_1367.
- 3 H2O + GTP ⇌ 2 H(+) + diphosphate(3-) + formate + 2,5-diamino-4-hydroxy-6-(5-phosphonatoribosylamino)pyrimidine(3-) in the intracellular. GTP 7,8-8,9-dihydrolase (diphosphate-forming) (EC 3.5.4.25), encoded by PMT9312_0907.
- H(+) + H2O + 2,5-diamino-4-hydroxy-6-(5-phosphonatoribosylamino)pyrimidine(3-) ⇌ NH4(+) + 5-amino-6-(5-phospho-D-ribosylamino)uracil in the intracellular. 2,5-Diamino-6-hydroxy-4-(5-phosphoribosylamino)-pyrimidine 2-aminohydrolase (EC 3.5.4.26), encoded by PMT9312_1359.
- H(+) + 5-amino-6-(5-phospho-D-ribosylamino)uracil + NADPH ⇌ 5-amino-6-(5-phospho-D-ribitylamino)uracil + NADP(+) in the intracellular. 5-amino-6-(5-phosphoribitylamino)uracil:NADP+ 1'-oxidoreductase (EC 1.1.1.193), encoded by PMT9312_0109 or PMT9312_1359.
- H(+) + 1-deoxy-L-glycero-tetrulose 4-phosphate + formate ⇌ D-ribulose 5-phosphate(2-) in the intracellular. D-ribulose 5-phosphate formate-lyase (L-3,4-dihydroxybutan-2-one 4-phosphate-forming) (EC 4.1.99.12), encoded by PMT9312_0907.
- H(+) + flavin mononucleotide + ADP ⇌ riboflavin + ATP in the intracellular. ATP:riboflavin 5'-phosphotransferase (EC 2.7.1.26), encoded by PMT9312_1367.
- H(+) + riboflavin + 5-amino-6-(D-ribitylamino)uracil ⇌ H(+) + 2 6,7-dimethyl-8-(1-D-ribityl)lumazine in the intracellular. 6,7-Dimethyl-8-(1-D-ribityl)lumazine:6,7-dimethyl-8-(1-D-ribityl)lumazine 2,3-butanediyltransferase (EC 2.5.1.9), encoded by PMT9312_0441.
- H(+) + 6,7-dimethyl-8-(1-D-ribityl)lumazine + 2 H2O + phosphate ⇌ H(+) + 1-deoxy-L-glycero-tetrulose 4-phosphate + 5-amino-6-(D-ribitylamino)uracil in the intracellular. 5-amino-6-(D-ribitylamino)uracil butanedionetransferase (EC 2.5.1.78, 2.5.1.9), encoded by PMT9312_1735.
- H(+) + CDP + flavin mononucleotide ⇌ riboflavin + CTP(3-) in the intracellular. CTP:riboflavin 5'-phosphotransferase (EC 2.7.1.161), encoded by PMT9312_1367.